Phosphatidylethanolamine Biosynthesis PE(16:0/22:6(4Z,7Z,10Z,13E,15E,19Z)-OH(17)) (SMP0127211, PW128830)

Organism: Homo sapiens
Category: Metabolic

Summary:
Phosphatidylethanolamines (PE) are a class of phospholipids that incorporate a phosphoric acid headgroup into a diacylglycerol backbone. They are the second most abundant phospholipid in eukaryotic cell membranes, and contrary to phosphatidylcholine, it is concentrated with phosphatidylserine in the cell membrane's inner leaflet. In Homo sapiens, there exist two phosphatidylethanolamine biosynthesis pathways. In the visualization, all enzymes that are dark green in colour are membrane-localized. The first pathway synthesizes phosphatidylethanolamine from ethanolamine via the Kennedy pathway. First, the cytosol-localized enzyme choline/ethanolamine kinase catalyzes the conversion of choline into phosphocholine. Second, choline-phosphate cytidylyltransferase, localized to the endoplasmic reticulum membrane, catalyzes the conversion of phosphocholine to CDP-choline. Last, choline/ethanolaminephosphotransferase catalyzes phosphatidylcholine biosynthesis from CDP-choline. It requires either magnesium or manganese ions as cofactors. Phosphatidylethanolamine is also synthesized from phosphatidylserine at the mitochondrial inner membrane by phosphatidylserine decarboxylase. Phosphatidylserine, itself, is synthesized using a base-exchange reaction with phosphatidylcholine. This reaction is catalyzed by phosphatidylserine synthase which is located in the endoplasmic reticulum membrane.

Reactions among these elements:
1. Ethanolamine + Adenosine triphosphate => O-Phosphoethanolamine + Adenosine diphosphate + Hydrogen Ion; catalyst: Choline/ethanolamine kinase (CHKA)
2. Cytidine triphosphate + O-Phosphoethanolamine => Pyrophosphate + CDP-ethanolamine; catalyst: Ethanolamine-phosphate cytidylyltransferase (PCYT2)

Proteins:
Choline/ethanolamine kinase (CHKB, Q9Y259); Ethanolamine-phosphate cytidylyltransferase (PCYT2, Q99447); PhosphatidylSerine SYnthase; Choline/EthanolaminePhosphoTransferase

Genes in the diagram:
CHKA, PTDSS1, PISD, CEPT1

Metabolites:
Adenosine diphosphate; Adenosine triphosphate; Carbon dioxide; CDP-ethanolamine; Choline; Cytidine monophosphate; Cytidine triphosphate; Ethanolamine; Hydrogen Ion; L-Serine; O-Phosphoethanolamine; Phosphatidylcholine; Pyrophosphate

References:
PMID 22791820, PMID 10893425, PMID 19915674, PMID 1618328, PMID 16554811, PMID 15489334, PMID 9083101, PMID 14702039